# Steroid degradation - Yersinia enterocolitica WA
KEGG pathway yew00984
Organism: Yersinia enterocolitica WA (Prokaryotes > Bacteria > Enterobacteria > Yersinia)
Projected from a reference pathway through KEGG orthologs, so not all of it need apply to this organism.
Class: Metabolism > Xenobiotics biodegradation and metabolism

Reactions
  3-[(3aS,4S,5R,7aS)-5-Hydroxy-7a-methyl-1-oxooctahydro-1H-inden-4-yl]-3-oxopropanoyl-CoA => Acetyl-CoA + (3aS,4S,5R,7aS)-5-Hydroxy-7a-methyl-1-oxooctahydro-1H-indene-4-carboxyl-CoA. 3-[(3aS,4S,5R,7aS)-5-Hydroxy-7a-methyl-1-oxooctahydro-1H-inden-4-yl]-3-oxopropanoyl-CoA + CoA <=> (3aS,4S,5R,7aS)-5-Hydroxy-7a-methyl-1-oxooctahydro-1H-indene-4-carboxyl-CoA + Acetyl-CoA (R13479, EC 2.3.1.16). Catalysed by acetyl-CoA acyltransferase: fadA (CH47_3218), fadI (CH47_693).
  9-Carboxy-6-methyl-3,7-dioxononanoyl-CoA => Acetyl-CoA + 7-Carboxy-4-methyl-5-oxoheptanoyl-CoA. 9-Carboxy-6-methyl-3,7-dioxononanoyl-CoA + CoA <=> 7-Carboxy-4-methyl-5-oxoheptanoyl-CoA + Acetyl-CoA (R13483, EC 2.3.1.16). Catalysed by acetyl-CoA acyltransferase: fadA, fadI.
  3,24-Dioxocholest-4-en-26-oyl-CoA => Propanoyl-CoA + 3-Oxochol-4-en-24-oyl-CoA. 3,24-Dioxocholest-4-en-26-oyl-CoA + CoA <=> 3-Oxochol-4-en-24-oyl-CoA + Propanoyl-CoA (R13467, EC 2.3.1.16). Catalysed by acetyl-CoA acyltransferase: fadA, fadI.
  3,22-Dioxochol-4-en-24-oyl-CoA => Acetyl-CoA + 3-Oxopregnene-20-carboxyl-CoA. 3,22-Dioxochol-4-en-24-oyl-CoA + CoA <=> 3-Oxopregnene-20-carboxyl-CoA + Acetyl-CoA (R13471, EC 2.3.1.16). Catalysed by acetyl-CoA acyltransferase: fadA, fadI.
